One subsystem of P3_A11 (Mvgnu/glyclact), a genome-scale metabolic model of an organism or community that the file does not name: 156 reactions and 26 genes.
The model file names no subsystems; reactions are grouped by the subsystem or pathway that their identifiers have in BiGG, VMH, KEGG or MetaCyc, so a group may be only a fragment of its pathway.

1. 2-acyl-glycerophospho-ethanolamine acyltransferase (n-C14:0)
   2-Acyl-sn-glycero-3-phosphoethanolamine (n-C14:0) + ATP + Tetradecanoate (n-C14:0) -> AMP + Phosphatidylethanolamine (ditetradecanoyl, n-C14:0) + Diphosphate  (cytosol)
   Genes: BMIGEFGA_00755

2. 2-acyl-glycerophospho-ethanolamine acyltransferase (n-C16:0), EC 2.3.1.40
   2-Acyl-sn-glycero-3-phosphoethanolamine (n-C16:0) + ATP + Hexadecanoate (n-C16:0) -> AMP + Phosphatidylethanolamine (dihexadecanoyl, n-C16:0) + Diphosphate  (cytosol)
   Genes: BMIGEFGA_00755

3. 2-acyl-glycerophospho-ethanolamine acyltransferase (n-C18:0), EC 2.3.1.40
   2-Acyl-sn-glycero-3-phosphoethanolamine (n-C18:0) + ATP + Octadecanoate (n-C18:0) -> AMP + Phosphatidylethanolamine (dioctadecanoyl, n-C18:0) + Diphosphate  (cytosol)
   Genes: BMIGEFGA_00755

4. 2-acyl-glycerophospho-ethanolamine acyltransferase (n-C18:1)
   2-Acyl-sn-glycero-3-phosphoethanolamine (n-C18:1) + ATP + Octadecenoate (n-C18:1) -> AMP + Phosphatidylethanolamine (dioctadec-11-enoyl, n-C18:1) + Diphosphate  (cytosol)
   Genes: BMIGEFGA_00755

5. 2-acyl-glycerophospho-glycerol acyltransferase (n-C14:0)
   2-Acyl-sn-glycero-3-phosphoglycerol (n-C14:0) + ATP + Tetradecanoate (n-C14:0) -> AMP + Phosphatidylglycerol (ditetradecanoyl, n-C14:0) + Diphosphate  (cytosol)
   Genes: BMIGEFGA_00755

6. 2-acyl-glycerophospho-glycerol acyltransferase (n-C16:0)
   2-Acyl-sn-glycero-3-phosphoglycerol (n-C16:0) + ATP + Hexadecanoate (n-C16:0) -> AMP + Phosphatidylglycerol (dihexadecanoyl, n-C16:0) + Diphosphate  (cytosol)
   Genes: BMIGEFGA_00755

7. Cardiolipin synthase (n-C16:0)
   2 Phosphatidylglycerol (dihexadecanoyl, n-C16:0) <-> Cardiolipin (tetrahexadecanoyl, n-C16:0) + Glycerol  (cytosol)

8. CLS
   CDP-1,2-dihexadecanoylglycerol + Phosphatidylglycerol (dihexadecanoyl, n-C16:0) <-> Cardiolipin (tetrahexadecanoyl, n-C16:0) + CMP + H+  (cytosol)

9. 2-acyl-glycerophospho-glycerol acyltransferase (n-C18:0)
   2-Acyl-sn-glycero-3-phosphoglycerol (n-C18:0) + ATP + Octadecanoate (n-C18:0) -> AMP + Phosphatidylglycerol (dioctadecanoyl, n-C18:0) + Diphosphate  (cytosol)
   Genes: BMIGEFGA_00755

10. 2-acyl-glycerophospho-glycerol acyltransferase (n-C18:1)
   2-Acyl-sn-glycero-3-phosphoglycerol (n-C18:1) + ATP + Octadecenoate (n-C18:1) -> AMP + Phosphatidylglycerol (dioctadec-11-enoyl, n-C18:1) + Diphosphate  (cytosol)
   Genes: BMIGEFGA_00755

11. Acyl-(acyl carrier protein):phosphate acyltransferase (C12:0)
   Dodecanoyl-ACP (n-C12:0ACP) + H+ + Phosphate -> Acyl carrier protein + Dodecanoly-phosphate (n-C12:0)  (cytosol)
   Genes: BMIGEFGA_01549 and BMIGEFGA_01553

12. Acyl-phosphate:glycerol-3-phosphate acyltransferase (C12:0)
   Dodecanoly-phosphate (n-C12:0) + Glycerol 3-phosphate -> 1-dodecanoyl-sn-glycerol 3-phosphate + H+ + Phosphate  (cytosol)
   Genes: BMIGEFGA_00971

13. 1-tetradecanoyl-sn-glycerol 3-phosphate O-acyltransferase (n-C12:0), EC 2.3.1.51
   1-dodecanoyl-sn-glycerol 3-phosphate + Dodecanoyl-ACP (n-C12:0ACP) -> Acyl carrier protein + 1,2-didodecanoyl-sn-glycerol 3-phosphate  (cytosol)
   Genes: BMIGEFGA_00934 or BMIGEFGA_03391

14. CDP-diacylglycerol synthetase (n-C12:0), EC 2.7.7.41
   CTP + H+ + 1,2-didodecanoyl-sn-glycerol 3-phosphate -> CDP-1,2-didodecanoylglycerol + Diphosphate  (cytosol)
   Genes: BMIGEFGA_02238

15. CDP-Diacylglycerol pyrophostatase (n-C12:0), EC 3.6.1.26
   CDP-1,2-didodecanoylglycerol + H2O -> CMP + 2 H+ + 1,2-didodecanoyl-sn-glycerol 3-phosphate  (cytosol)
   Genes: BMIGEFGA_03764

16. Phosphatidate phosphatase (n-C12:0)
   H2O + 1,2-didodecanoyl-sn-glycerol 3-phosphate -> 1,2-Diacyl-sn-glycerol (didodecanoyl, n-C12:0) + Phosphate  (cytosol)
   Genes: BMIGEFGA_02182

17. Diacylglycerol kinase (n-C12:0)
   1,2-Diacyl-sn-glycerol (didodecanoyl, n-C12:0) + ATP -> ADP + H+ + 1,2-didodecanoyl-sn-glycerol 3-phosphate  (cytosol)
   Genes: BMIGEFGA_03626

18. Phosphatidylglycerol synthase (n-C12:0), EC 2.7.8.5
   CDP-1,2-didodecanoylglycerol + Glycerol 3-phosphate -> CMP + H+ + Phosphatidylglycerophosphate (didodecanoyl, n-C12:0)  (cytosol)
   Genes: BMIGEFGA_00252

19. Phosphatidylglycerol phosphate phosphatase (n-C14:0), EC 3.1.3.27
   H2O + Phosphatidylglycerophosphate (didodecanoyl, n-C12:0) -> Phosphatidylglycerol (didodecanoyl, n-C12:0) + Phosphate  (cytosol)
   Genes: BMIGEFGA_02182

20. Phosphatidylserine syntase (n-C12:0), EC 2.7.8.8
   CDP-1,2-didodecanoylglycerol + L-Serine -> CMP + H+ + Phosphatidylserine (didodecanoyl, n-C12:0)  (cytosol)
   Genes: BMIGEFGA_03596

21. Phosphatidylserine decarboxylase (n-C12:0), EC 4.1.1.65
   H+ + Phosphatidylserine (didodecanoyl, n-C12:0) -> CO2 + Phosphatidylethanolamine (didodecanoyl, n-C12:0)  (cytosol)
   Genes: BMIGEFGA_04132

22. Acylphosphatase (C12:0)
   Dodecanoly-phosphate (n-C12:0) + H2O -> Dodecanoate (n-C12:0) + 2 H+ + Phosphate  (cytosol)
   Genes: BMIGEFGA_01452

23. 2-acyl-glycerophospho-ethanolamine acyltransferase (n-C12:0)
   2-Acyl-sn-glycero-3-phosphoethanolamine (n-C12:0) + ATP + Dodecanoate (n-C12:0) -> AMP + Phosphatidylethanolamine (didodecanoyl, n-C12:0) + Diphosphate  (cytosol)
   Genes: BMIGEFGA_00755

24. 2-acyl-glycerophospho-glycerol acyltransferase (n-C12:0)
   2-Acyl-sn-glycero-3-phosphoglycerol (n-C12:0) + ATP + Dodecanoate (n-C12:0) -> AMP + Phosphatidylglycerol (didodecanoyl, n-C12:0) + Diphosphate  (cytosol)
   Genes: BMIGEFGA_00755

25. Acyl-(acyl carrier protein):phosphate acyltransferase (C14:1)
   H+ + Phosphate + Cis-tetradec-7-enoyl-[acyl-carrier protein] (n-C14:1) -> Acyl carrier protein + Tetradecanoyl-phosphate (n-C14:1)  (cytosol)
   Genes: BMIGEFGA_01549 and BMIGEFGA_01553

26. Acyl-phosphate:glycerol-3-phosphate acyltransferase (C14:1)
   Glycerol 3-phosphate + Tetradecanoyl-phosphate (n-C14:1) -> 1-tetradec-7-enoyl-sn-glycerol 3-phosphate + H+ + Phosphate  (cytosol)
   Genes: BMIGEFGA_00971

27. 1-tetradec-7-enoyl-sn-glycerol 3-phosphate O-acyltransferase (n-C14:1), EC 2.3.1.51
   1-tetradec-7-enoyl-sn-glycerol 3-phosphate + Cis-tetradec-7-enoyl-[acyl-carrier protein] (n-C14:1) -> Acyl carrier protein + 1,2-ditetradec-7-enoyl-sn-glycerol 3-phosphate  (cytosol)
   Genes: BMIGEFGA_00934 or BMIGEFGA_03391

28. CDP-diacylglycerol synthetase (n-C14:1), EC 2.7.7.41
   CTP + H+ + 1,2-ditetradec-7-enoyl-sn-glycerol 3-phosphate -> CDP-1,2-ditetradec-7-enoylglycerol + Diphosphate  (cytosol)
   Genes: BMIGEFGA_02238

29. CDP-Diacylglycerol pyrophostatase (n-C14:1), EC 3.6.1.26
   CDP-1,2-ditetradec-7-enoylglycerol + H2O -> CMP + 2 H+ + 1,2-ditetradec-7-enoyl-sn-glycerol 3-phosphate  (cytosol)
   Genes: BMIGEFGA_03764

30. Phosphatidate phosphatase (n-C14:1)
   H2O + 1,2-ditetradec-7-enoyl-sn-glycerol 3-phosphate -> 1,2-Diacyl-sn-glycerol (ditetradec-7-enoyl, n-C14:1) + Phosphate  (cytosol)
   Genes: BMIGEFGA_02182

31. Diacylglycerol kinase (n-C14:1)
   1,2-Diacyl-sn-glycerol (ditetradec-7-enoyl, n-C14:1) + ATP -> ADP + H+ + 1,2-ditetradec-7-enoyl-sn-glycerol 3-phosphate  (cytosol)
   Genes: BMIGEFGA_03626

32. Phosphatidylglycerol synthase (n-C14:1)
   CDP-1,2-ditetradec-7-enoylglycerol + Glycerol 3-phosphate -> CMP + H+ + Phosphatidylglycerophosphate (ditetradec-7-enoyl, n-C14:1)  (cytosol)
   Genes: BMIGEFGA_00252

33. Phosphatidylglycerol phosphate phosphatase (n-C14:1)
   H2O + Phosphatidylglycerophosphate (ditetradec-7-enoyl, n-C14:1) -> Phosphatidylglycerol (ditetradec-7-enoyl, n-C14:1) + Phosphate  (cytosol)
   Genes: BMIGEFGA_02182

34. Phosphatidylserine syntase (n-C14:1)
   CDP-1,2-ditetradec-7-enoylglycerol + L-Serine -> CMP + H+ + Phosphatidylserine (ditetradec-7-enoyl, n-C14:1)  (cytosol)
   Genes: BMIGEFGA_03596

35. Phosphatidylserine decarboxylase (n-C14:1)
   H+ + Phosphatidylserine (ditetradec-7-enoyl, n-C14:1) -> CO2 + Phosphatidylethanolamine (ditetradec-7-enoyl, n-C14:1)  (cytosol)
   Genes: BMIGEFGA_04132

36. Acylphosphatase (C14:1)
   H2O + Tetradecanoyl-phosphate (n-C14:1) -> 2 H+ + Phosphate + Tetradecenoate (n-C14:1)  (cytosol)
   Genes: BMIGEFGA_01452

37. 2-acyl-glycerophospho-ethanolamine acyltransferase (n-C14:1)
   2-Acyl-sn-glycero-3-phosphoethanolamine (n-C14:1) + ATP + Tetradecenoate (n-C14:1) -> AMP + Phosphatidylethanolamine (ditetradec-7-enoyl, n-C14:1) + Diphosphate  (cytosol)
   Genes: BMIGEFGA_00755

38. 2-acyl-glycerophospho-glycerol acyltransferase (n-C14:1)
   2-Acyl-sn-glycero-3-phosphoglycerol (n-C14:1) + ATP + Tetradecenoate (n-C14:1) -> AMP + Phosphatidylglycerol (ditetradec-7-enoyl, n-C14:1) + Diphosphate  (cytosol)
   Genes: BMIGEFGA_00755

39. Acyl-(acyl carrier protein):phosphate acyltransferase (C16:1)
   H+ + Cis-hexadec-9-enoyl-[acyl-carrier protein] (n-C16:1) + Phosphate -> Acyl carrier protein + Hexadecanoyl-phosphate (n-C16:1)  (cytosol)
   Genes: BMIGEFGA_01549 and BMIGEFGA_01553

40. Acyl-phosphate:glycerol-3-phosphate acyltransferase (C16:1)
   Glycerol 3-phosphate + Hexadecanoyl-phosphate (n-C16:1) -> 1-hexadec-9-enoyl-sn-glycerol 3-phosphate + H+ + Phosphate  (cytosol)
   Genes: BMIGEFGA_00971

41. 1-hexadec-7-enoyl-sn-glycerol 3-phosphate O-acyltransferase (n-C16:1), EC 2.3.1.51
   1-hexadec-9-enoyl-sn-glycerol 3-phosphate + Cis-hexadec-9-enoyl-[acyl-carrier protein] (n-C16:1) -> Acyl carrier protein + 1,2-dihexadec-9-enoyl-sn-glycerol 3-phosphate  (cytosol)
   Genes: BMIGEFGA_00934 or BMIGEFGA_03391

42. CDP-diacylglycerol synthetase (n-C16:1), EC 2.7.7.41
   CTP + H+ + 1,2-dihexadec-9-enoyl-sn-glycerol 3-phosphate -> CDP-1,2-dihexadec-9-enoylglycerol + Diphosphate  (cytosol)
   Genes: BMIGEFGA_02238

43. CDP-Diacylglycerol pyrophostatase (n-C16:1), EC 3.6.1.26
   CDP-1,2-dihexadec-9-enoylglycerol + H2O -> CMP + 2 H+ + 1,2-dihexadec-9-enoyl-sn-glycerol 3-phosphate  (cytosol)
   Genes: BMIGEFGA_03764

44. Phosphatidate phosphatase (n-C16:1)
   H2O + 1,2-dihexadec-9-enoyl-sn-glycerol 3-phosphate -> 1,2-Diacyl-sn-glycerol (dihexadec-9-enoyl, n-C16:1) + Phosphate  (cytosol)
   Genes: BMIGEFGA_02182

45. Diacylglycerol kinase (n-C16:1)
   1,2-Diacyl-sn-glycerol (dihexadec-9-enoyl, n-C16:1) + ATP -> ADP + H+ + 1,2-dihexadec-9-enoyl-sn-glycerol 3-phosphate  (cytosol)
   Genes: BMIGEFGA_03626

46. Phosphatidylglycerol synthase (n-C16:1), EC 2.7.8.5
   CDP-1,2-dihexadec-9-enoylglycerol + Glycerol 3-phosphate -> CMP + H+ + Phosphatidylglycerophosphate (dihexadec-9-enoyl, n-C16:1)  (cytosol)
   Genes: BMIGEFGA_00252

47. Phosphatidylglycerol phosphate phosphatase (n-C16:1), EC 3.1.3.27
   H2O + Phosphatidylglycerophosphate (dihexadec-9-enoyl, n-C16:1) -> Phosphatidylglycerol (dihexadec-9-enoyl, n-C16:1) + Phosphate  (cytosol)
   Genes: BMIGEFGA_02182

48. Phosphatidylserine syntase (n-C16:1), EC 2.7.8.8
   CDP-1,2-dihexadec-9-enoylglycerol + L-Serine -> CMP + H+ + Phosphatidylserine (dihexadec-9-enoyl, n-C16:1)  (cytosol)
   Genes: BMIGEFGA_03596

49. Phosphatidylserine decarboxylase (n-C16:1), EC 4.1.1.65
   H+ + Phosphatidylserine (dihexadec-9-enoyl, n-C16:1) -> CO2 + Phosphatidylethanolamine (dihexadec-9enoyl, n-C16:1)  (cytosol)
   Genes: BMIGEFGA_04132

50. Acylphosphatase (C16:1)
   H2O + Hexadecanoyl-phosphate (n-C16:1) -> 2 H+ + Hexadecenoate (n-C16:1) + Phosphate  (cytosol)
   Genes: BMIGEFGA_01452

51. 2-acyl-glycerophospho-ethanolamine acyltransferase (n-C16:1)
   2-Acyl-sn-glycero-3-phosphoethanolamine (n-C16:1) + ATP + Hexadecenoate (n-C16:1) -> AMP + Phosphatidylethanolamine (dihexadec-9enoyl, n-C16:1) + Diphosphate  (cytosol)
   Genes: BMIGEFGA_00755

52. 2-acyl-glycerophospho-glycerol acyltransferase (n-C16:1)
   2-Acyl-sn-glycero-3-phosphoglycerol (n-C16:1) + ATP + Hexadecenoate (n-C16:1) -> AMP + Phosphatidylglycerol (dihexadec-9-enoyl, n-C16:1) + Diphosphate  (cytosol)
   Genes: BMIGEFGA_00755

53. Aldose reductase (acetol)
   Acetol cytosol + H+ + NADH -> (R)-Propane-1,2-diol + NAD+  (cytosol)
   Genes: BMIGEFGA_03739

54. Glycerophosphodiester phosphodiesterase (Glycerophosphocholine), EC 3.1.4.2, 3.1.4.46
   Sn-Glycero-3-phosphocholine + H2O -> Choline + Glycerol 3-phosphate + H+  (cytosol)
   Genes: BMIGEFGA_03359 or BMIGEFGA_03898

55. Glycerol-3-phosphate acyltransferase (C12:0), EC 2.3.1.15
   Dodecanoyl-ACP (n-C12:0ACP) + Glycerol 3-phosphate -> 1-dodecanoyl-sn-glycerol 3-phosphate + Acyl carrier protein  (cytosol)
   Genes: BMIGEFGA_03625 or (BMIGEFGA_01553 and BMIGEFGA_03625)

56. Glycerol-3-phosphate acyltransferase (C14:1), EC 2.3.1.15
   Glycerol 3-phosphate + Cis-tetradec-7-enoyl-[acyl-carrier protein] (n-C14:1) -> 1-tetradec-7-enoyl-sn-glycerol 3-phosphate + Acyl carrier protein  (cytosol)
   Genes: BMIGEFGA_03625 or (BMIGEFGA_01553 and BMIGEFGA_03625)

57. Glycerol-3-phosphate acyltransferase (C16:1), EC 2.3.1.15
   Glycerol 3-phosphate + Cis-hexadec-9-enoyl-[acyl-carrier protein] (n-C16:1) -> 1-hexadec-9-enoyl-sn-glycerol 3-phosphate + Acyl carrier protein  (cytosol)
   Genes: BMIGEFGA_03625 or (BMIGEFGA_01553 and BMIGEFGA_03625)

58. Phosphatidylglycerol synthase (n-C14:0)
   CDP-1,2-ditetradecanoylglycerol + Glycerol 3-phosphate -> CMP + H+ + Phosphatidylglycerophosphate (ditetradecanoyl, n-C14:0)  (cytosol)
   Genes: BMIGEFGA_00252

59. Phosphatidylglycerol phosphate phosphatase (n-C14:0)
   H2O + Phosphatidylglycerophosphate (ditetradecanoyl, n-C14:0) -> Phosphatidylglycerol (ditetradecanoyl, n-C14:0) + Phosphate  (cytosol)
   Genes: BMIGEFGA_02182

60. Phosphatidylglycerol synthase (n-C16:0), EC 2.7.8.5
   CDP-1,2-dihexadecanoylglycerol + Glycerol 3-phosphate -> CMP + H+ + Phosphatidylglycerophosphate (dihexadecanoyl, n-C16:0)  (cytosol)
   Genes: BMIGEFGA_00252

61. Phosphatidylglycerol phosphate phosphatase (n-C16:0), EC 3.1.3.27
   H2O + Phosphatidylglycerophosphate (dihexadecanoyl, n-C16:0) -> Phosphatidylglycerol (dihexadecanoyl, n-C16:0) + Phosphate  (cytosol)
   Genes: BMIGEFGA_02182

62. Phosphatidylglycerol synthase (n-C18:0), EC 2.7.8.5
   CDP-1,2-dioctadecanoylglycerol + Glycerol 3-phosphate -> CMP + H+ + Phosphatidylglycerophosphate (dioctadecanoyl, n-C18:0)  (cytosol)
   Genes: BMIGEFGA_00252

63. Phosphatidylglycerol phosphate phosphatase (n-C18:0), EC 3.1.3.27
   H2O + Phosphatidylglycerophosphate (dioctadecanoyl, n-C18:0) -> Phosphatidylglycerol (dioctadecanoyl, n-C18:0) + Phosphate  (cytosol)
   Genes: BMIGEFGA_02182

64. Phosphatidylglycerol synthase (n-C18:1), EC 2.7.8.5
   CDP-1,2-dioctadec-11-enoylglycerol + Glycerol 3-phosphate -> CMP + H+ + Phosphatidylglycerophosphate (dioctadec-11-enoyl, n-C18:1)  (cytosol)
   Genes: BMIGEFGA_00252

65. Phosphatidylglycerol phosphate phosphatase (n-C18:1), EC 3.1.3.27
   H2O + Phosphatidylglycerophosphate (dioctadec-11-enoyl, n-C18:1) -> Phosphatidylglycerol (dioctadec-11-enoyl, n-C18:1) + Phosphate  (cytosol)
   Genes: BMIGEFGA_02182

66. Glycerophosphodiester phosphodiesterase (Glycerophosphoserine), EC 3.1.4.46
   Glycerophosphoserine + H2O -> Glycerol 3-phosphate + H+ + L-Serine  (cytosol)
   Genes: BMIGEFGA_03359

67. Glycerophosphodiester phosphodiesterase (Glycerophosphoinositol), EC 3.1.4.44
   Sn-Glycero-3-phospho-1-inositol + H2O -> Glycerol 3-phosphate + H+ + Myo-Inositol  (cytosol)
   Genes: BMIGEFGA_03359

68. Glycerophosphodiester phosphodiesterase (Glycerophosphoinositol), EC 3.1.4.44
   Sn-Glycero-3-phospho-1-inositol + H2O -> Glycerol 3-phosphate + H+ + Myo-Inositol  (periplasm)

69. Lysophospholipase L2 (2-acylglycerophosphotidate, n-C12:0), EC 3.1.1.5
   2-dodecanoyl-sn-glycerol 3-phosphate + H2O -> Dodecanoate (n-C12:0) + Glycerol 3-phosphate + 2 H+  (cytosol)
   Genes: BMIGEFGA_03981

70. Lysophospholipase L2 (2-acylglycerophosphotidate, n-C14:1), EC 3.1.1.5
   2-tetradec-7-enoyl-sn-glycerol 3-phosphate + H2O -> Glycerol 3-phosphate + 2 H+ + Tetradecenoate (n-C14:1)  (cytosol)
   Genes: BMIGEFGA_03981

71. Lysophospholipase L2 (2-acylglycerophosphotidate, n-C16:1)
   2-hexadec-9-enoyl-sn-glycerol 3-phosphate + H2O -> Glycerol 3-phosphate + 2 H+ + Hexadecenoate (n-C16:1)  (cytosol)
   Genes: BMIGEFGA_03981

72. Lysophospholipase L2 (2-acylglycerophosphoethanolamine, n-C12:0)
   2-Acyl-sn-glycero-3-phosphoethanolamine (n-C12:0) + H2O -> Dodecanoate (n-C12:0) + Sn-Glycero-3-phosphoethanolamine + H+  (cytosol)
   Genes: BMIGEFGA_03981

73. Glycerophosphodiester phosphodiesterase (Glycerophosphoethanolamine), EC 3.1.4.2, 3.1.4.46
   Sn-Glycero-3-phosphoethanolamine + H2O -> Ethanolamine + Glycerol 3-phosphate + H+  (cytosol)
   Genes: BMIGEFGA_03359

74. Lysophospholipase L2 (2-acylglycerophosphoethanolamine, n-C14:1)
   2-Acyl-sn-glycero-3-phosphoethanolamine (n-C14:1) + H2O -> Sn-Glycero-3-phosphoethanolamine + H+ + Tetradecenoate (n-C14:1)  (cytosol)
   Genes: BMIGEFGA_03981

75. Lysophospholipase L2 (2-acylglycerophosphoethanolamine, n-C16:1)
   2-Acyl-sn-glycero-3-phosphoethanolamine (n-C16:1) + H2O -> Sn-Glycero-3-phosphoethanolamine + H+ + Hexadecenoate (n-C16:1)  (cytosol)
   Genes: BMIGEFGA_03981

76. Lysophospholipase L2 (2-acylglycerophosphoglycerol, n-C12:0)
   2-Acyl-sn-glycero-3-phosphoglycerol (n-C12:0) + H2O -> Dodecanoate (n-C12:0) + Glycerophosphoglycerol + H+  (cytosol)
   Genes: BMIGEFGA_03981

77. Glycerophosphodiester phosphodiesterase (Glycerophosphoglycerol), EC 3.1.4.46
   Glycerophosphoglycerol + H2O -> Glycerol 3-phosphate + Glycerol + H+  (cytosol)
   Genes: BMIGEFGA_03359

78. Lysophospholipase L2 (2-acylglycerophosphoglycerol, n-C14:1)
   2-Acyl-sn-glycero-3-phosphoglycerol (n-C14:1) + H2O -> Glycerophosphoglycerol + H+ + Tetradecenoate (n-C14:1)  (cytosol)
   Genes: BMIGEFGA_03981

79. Lysophospholipase L2 (2-acylglycerophosphoglycerol, n-C16:1)
   2-Acyl-sn-glycero-3-phosphoglycerol (n-C16:1) + H2O -> Glycerophosphoglycerol + H+ + Hexadecenoate (n-C16:1)  (cytosol)
   Genes: BMIGEFGA_03981

80. Phosphatidylglycerol phosphate phosphatase (periplasm, n-C14:0), EC 3.1.3.27
   H2O + Phosphatidylglycerophosphate (didodecanoyl, n-C12:0) -> Phosphatidylglycerol (didodecanoyl, n-C12:0) + Phosphate  (periplasm)
   Genes: BMIGEFGA_02182

81. Cardiolipin synthase (periplasmic, n-C12:0)
   2 Phosphatidylglycerol (didodecanoyl, n-C12:0) <-> Cardiolipin (tetradodecanoyl, n-C12:0) + Glycerol  (periplasm)
   Genes: BMIGEFGA_00006 or BMIGEFGA_01260 or BMIGEFGA_01505 or BMIGEFGA_01799

82. Cardiolipin hydrolase (periplasm, n-C12:0)
   Cardiolipin (tetradodecanoyl, n-C12:0) + H2O -> H+ + 1,2-didodecanoyl-sn-glycerol 3-phosphate + Phosphatidylglycerol (didodecanoyl, n-C12:0)  (periplasm)

83. Phospholipase A1 (phosphatidate, n-C12:0) (periplasm), EC 3.1.1.32
   H2O + 1,2-didodecanoyl-sn-glycerol 3-phosphate -> 2-dodecanoyl-sn-glycerol 3-phosphate + Dodecanoate (n-C12:0)  (periplasm)
   Genes: BMIGEFGA_03977

84. Phospholipase A2 (phosphatidate, n-C12:0) (periplasm), EC 3.1.1.4
   H2O + 1,2-didodecanoyl-sn-glycerol 3-phosphate -> 1-dodecanoyl-sn-glycerol 3-phosphate + Dodecanoate (n-C12:0) + H+  (periplasm)
   Genes: BMIGEFGA_03977

85. Lysophospholipase L1 (2-acylglycerophosphotidate, n-C12:0) (periplasm), EC 3.1.1.5
   1-dodecanoyl-sn-glycerol 3-phosphate + H2O -> Dodecanoate (n-C12:0) + Glycerol 3-phosphate + H+  (periplasm)
   Genes: BMIGEFGA_02795

86. Phospholipase A1 (phosphatidylglycerol, n-C12:0) (periplasm)
   H2O + Phosphatidylglycerol (didodecanoyl, n-C12:0) -> 2-Acyl-sn-glycero-3-phosphoglycerol (n-C12:0) + Dodecanoate (n-C12:0) + H+  (periplasm)
   Genes: BMIGEFGA_03977

87. Phospholipase A2 (phosphatidylglycerol, n-C12:0) (periplasm)
   H2O + Phosphatidylglycerol (didodecanoyl, n-C12:0) -> 1-Acyl-sn-glycero-3-phosphoglycerol (n-C12:0) + Dodecanoate (n-C12:0) + H+  (periplasm)
   Genes: BMIGEFGA_03977

88. Lysophospholipase L1 (2-acylglycerophosphoglycerol, n-C12:0) (periplasm)
   1-Acyl-sn-glycero-3-phosphoglycerol (n-C12:0) + H2O -> Dodecanoate (n-C12:0) + Glycerophosphoglycerol + H+  (periplasm)
   Genes: BMIGEFGA_02795

89. Cardiolipin synthase (periplasmic, n-C14:0)
   2 Phosphatidylglycerol (ditetradecanoyl, n-C14:0) <-> Cardiolipin (tetratetradecanoyl, n-C14:0) + Glycerol  (periplasm)
   Genes: BMIGEFGA_00006 or BMIGEFGA_01260 or BMIGEFGA_01505 or BMIGEFGA_01799

90. Cardiolipin hydrolase (periplasm, n-C14:0)
   Cardiolipin (tetratetradecanoyl, n-C14:0) + H2O -> H+ + 1,2-ditetradecanoyl-sn-glycerol 3-phosphate + Phosphatidylglycerol (ditetradecanoyl, n-C14:0)  (periplasm)

91. Phosphatidate phosphatase (periplasmic, n-C14:0)
   H2O + 1,2-ditetradecanoyl-sn-glycerol 3-phosphate -> 1,2-Diacyl-sn-glycerol (ditetradecanoyl, n-C14:0) + Phosphate  (periplasm)
   Genes: BMIGEFGA_02182

92. Phospholipase A1 (phosphatidylglycerol, n-C14:0) (periplasm)
   H2O + Phosphatidylglycerol (ditetradecanoyl, n-C14:0) -> 2-Acyl-sn-glycero-3-phosphoglycerol (n-C14:0) + H+ + Tetradecanoate (n-C14:0)  (periplasm)
   Genes: BMIGEFGA_03977

93. Cardiolipin synthase (periplasmic, n-C14:1)
   2 Phosphatidylglycerol (ditetradec-7-enoyl, n-C14:1) <-> Cardiolipin (tetratetradec-7-enoyl, n-C14:1) + Glycerol  (periplasm)
   Genes: BMIGEFGA_00006 or BMIGEFGA_01260 or BMIGEFGA_01505 or BMIGEFGA_01799

94. Cardiolipin hydrolase (periplasm, n-C14:1)
   Cardiolipin (tetratetradec-7-enoyl, n-C14:1) + H2O -> H+ + 1,2-ditetradec-7-enoyl-sn-glycerol 3-phosphate + Phosphatidylglycerol (ditetradec-7-enoyl, n-C14:1)  (periplasm)

95. Phospholipase A1 (phosphatidate, n-C14:1) (periplasm), EC 3.1.1.32
   H2O + 1,2-ditetradec-7-enoyl-sn-glycerol 3-phosphate -> 2-tetradec-7-enoyl-sn-glycerol 3-phosphate + Tetradecenoate (n-C14:1)  (periplasm)
   Genes: BMIGEFGA_03977

96. Phospholipase A2 (phosphatidate, n-C14:1) (periplasm), EC 3.1.1.4
   H2O + 1,2-ditetradec-7-enoyl-sn-glycerol 3-phosphate -> 1-tetradec-7-enoyl-sn-glycerol 3-phosphate + H+ + Tetradecenoate (n-C14:1)  (periplasm)
   Genes: BMIGEFGA_03977

97. Lysophospholipase L1 (2-acylglycerophosphotidate, n-C14:1) (periplasm), EC 3.1.1.5
   1-tetradec-7-enoyl-sn-glycerol 3-phosphate + H2O -> Glycerol 3-phosphate + H+ + Tetradecenoate (n-C14:1)  (periplasm)
   Genes: BMIGEFGA_02795

98. Phospholipase A1 (phosphatidylglycerol, n-C14:1) (periplasm)
   H2O + Phosphatidylglycerol (ditetradec-7-enoyl, n-C14:1) -> 2-Acyl-sn-glycero-3-phosphoglycerol (n-C14:1) + H+ + Tetradecenoate (n-C14:1)  (periplasm)
   Genes: BMIGEFGA_03977

99. Phospholipase A2 (phosphatidylglycerol, n-C14:1) (periplasm)
   H2O + Phosphatidylglycerol (ditetradec-7-enoyl, n-C14:1) -> 1-Acyl-sn-glycero-3-phosphoglycerol (n-C14:1) + H+ + Tetradecenoate (n-C14:1)  (periplasm)
   Genes: BMIGEFGA_03977

100. Lysophospholipase L1 (2-acylglycerophosphoglycerol, n-C14:1) (periplasm)
   1-Acyl-sn-glycero-3-phosphoglycerol (n-C14:1) + H2O -> Glycerophosphoglycerol + H+ + Tetradecenoate (n-C14:1)  (periplasm)
   Genes: BMIGEFGA_02795

101. Cardiolipin synthase (periplasmic, n-C16:0)
   2 Phosphatidylglycerol (dihexadecanoyl, n-C16:0) <-> Cardiolipin (tetrahexadecanoyl, n-C16:0) + Glycerol  (periplasm)
   Genes: BMIGEFGA_00006 or BMIGEFGA_01260 or BMIGEFGA_01505 or BMIGEFGA_01799

102. Cardiolipin hydrolase (periplasm, n-C16:0)
   Cardiolipin (tetrahexadecanoyl, n-C16:0) + H2O -> H+ + 1,2-dihexadecanoyl-sn-glycerol 3-phosphate + Phosphatidylglycerol (dihexadecanoyl, n-C16:0)  (periplasm)

103. Phosphatidate phosphatase (periplasmic, n-C16:0), EC 3.1.3.4
   H2O + 1,2-dihexadecanoyl-sn-glycerol 3-phosphate -> 1,2-Diacyl-sn-glycerol (dihexadecanoyl, n-C16:0) + Phosphate  (periplasm)
   Genes: BMIGEFGA_02182

104. Phospholipase A1 (phosphatidylglycerol, n-C16:0) (periplasm)
   H2O + Phosphatidylglycerol (dihexadecanoyl, n-C16:0) -> 2-Acyl-sn-glycero-3-phosphoglycerol (n-C16:0) + H+ + Hexadecanoate (n-C16:0)  (periplasm)
   Genes: BMIGEFGA_03977

105. Cardiolipin synthase (periplasmic, n-C16:1)
   2 Phosphatidylglycerol (dihexadec-9-enoyl, n-C16:1) <-> Cardiolipin (tetrahexadec-9-enoyl, n-C16:1) + Glycerol  (periplasm)
   Genes: BMIGEFGA_00006 or BMIGEFGA_01260 or BMIGEFGA_01505 or BMIGEFGA_01799

106. Cardiolipin hydrolase (periplasm, n-C16:1)
   Cardiolipin (tetrahexadec-9-enoyl, n-C16:1) + H2O -> H+ + 1,2-dihexadec-9-enoyl-sn-glycerol 3-phosphate + Phosphatidylglycerol (dihexadec-9-enoyl, n-C16:1)  (periplasm)

107. Phospholipase A1 (phosphatidate, n-C16:1) (periplasm)
   H2O + 1,2-dihexadec-9-enoyl-sn-glycerol 3-phosphate -> 2-hexadec-9-enoyl-sn-glycerol 3-phosphate + Hexadecenoate (n-C16:1)  (periplasm)
   Genes: BMIGEFGA_03977

108. Phospholipase A2 (phosphatidate, n-C16:1) (periplasm)
   H2O + 1,2-dihexadec-9-enoyl-sn-glycerol 3-phosphate -> 1-hexadec-9-enoyl-sn-glycerol 3-phosphate + H+ + Hexadecenoate (n-C16:1)  (periplasm)
   Genes: BMIGEFGA_03977

109. Lysophospholipase L1 (2-acylglycerophosphotidate, n-C16:1) (periplasm)
   1-hexadec-9-enoyl-sn-glycerol 3-phosphate + H2O -> Glycerol 3-phosphate + H+ + Hexadecenoate (n-C16:1)  (periplasm)
   Genes: BMIGEFGA_02795

110. Phospholipase A1 (phosphatidylglycerol, n-C16:1) (periplasm)
   H2O + Phosphatidylglycerol (dihexadec-9-enoyl, n-C16:1) -> 2-Acyl-sn-glycero-3-phosphoglycerol (n-C16:1) + H+ + Hexadecenoate (n-C16:1)  (periplasm)
   Genes: BMIGEFGA_03977

111. Phospholipase A2 (phosphatidylglycerol, n-C16:1) (periplasm)
   H2O + Phosphatidylglycerol (dihexadec-9-enoyl, n-C16:1) -> 1-Acyl-sn-glycero-3-phosphoglycerol (n-C16:1) + H+ + Hexadecenoate (n-C16:1)  (periplasm)
   Genes: BMIGEFGA_03977

112. Lysophospholipase L1 (2-acylglycerophosphoglycerol, n-C16:1) (periplasm)
   1-Acyl-sn-glycero-3-phosphoglycerol (n-C16:1) + H2O -> Glycerophosphoglycerol + H+ + Hexadecenoate (n-C16:1)  (periplasm)
   Genes: BMIGEFGA_02795

113. Cardiolipin synthase (periplasmic, n-C18:0)
   2 Phosphatidylglycerol (dioctadecanoyl, n-C18:0) <-> Cardiolipin (tetraoctadecanoyl, n-C18:0) + Glycerol  (periplasm)
   Genes: BMIGEFGA_00006 or BMIGEFGA_01260 or BMIGEFGA_01505 or BMIGEFGA_01799

114. Cardiolipin hydrolase (periplasm, n-C18:0)
   Cardiolipin (tetraoctadecanoyl, n-C18:0) + H2O -> H+ + 1,2-dioctadecanoyl-sn-glycerol 3-phosphate + Phosphatidylglycerol (dioctadecanoyl, n-C18:0)  (periplasm)

115. Phosphatidate phosphatase (periplasmic, n-C18:0)
   H2O + 1,2-dioctadecanoyl-sn-glycerol 3-phosphate -> 1,2-Diacyl-sn-glycerol (dioctadecanoyl, n-C18:0) + Phosphate  (periplasm)
   Genes: BMIGEFGA_02182

116. Phospholipase A1 (phosphatidylglycerol, n-C18:0) (periplasm)
   H2O + Phosphatidylglycerol (dioctadecanoyl, n-C18:0) -> 2-Acyl-sn-glycero-3-phosphoglycerol (n-C18:0) + H+ + Octadecanoate (n-C18:0)  (periplasm)
   Genes: BMIGEFGA_03977

117. Cardiolipin synthase (periplasmic, n-C18:1)
   2 Phosphatidylglycerol (dioctadec-11-enoyl, n-C18:1) <-> Cardiolipin (tetraoctadec-11-enoyl, n-C18:1) + Glycerol  (periplasm)
   Genes: BMIGEFGA_00006 or BMIGEFGA_01260 or BMIGEFGA_01505 or BMIGEFGA_01799

118. Cardiolipin hydrolase (periplasm, n-C18:1)
   Cardiolipin (tetraoctadec-11-enoyl, n-C18:1) + H2O -> H+ + 1,2-dioctadec-11-enoyl-sn-glycerol 3-phosphate + Phosphatidylglycerol (dioctadec-11-enoyl, n-C18:1)  (periplasm)

119. Phosphatidate phosphatase (periplasmic, n-C18:1)
   H2O + 1,2-dioctadec-11-enoyl-sn-glycerol 3-phosphate -> 1,2-Diacyl-sn-glycerol (dioctadec-11-enoyl, n-C18:1) + Phosphate  (periplasm)
   Genes: BMIGEFGA_02182

120. Phospholipase A1 (phosphatidylglycerol, n-C18:1) (periplasm)
   H2O + Phosphatidylglycerol (dioctadec-11-enoyl, n-C18:1) -> 2-Acyl-sn-glycero-3-phosphoglycerol (n-C18:1) + H+ + Octadecenoate (n-C18:1)  (periplasm)
   Genes: BMIGEFGA_03977

121. Phosphatidylglycerol phosphate phosphatase (periplasm, n-C14:0)
   H2O + Phosphatidylglycerophosphate (ditetradecanoyl, n-C14:0) -> Phosphatidylglycerol (ditetradecanoyl, n-C14:0) + Phosphate  (periplasm)
   Genes: BMIGEFGA_02182

122. Phosphatidylglycerol phosphate phosphatase (periplasm, n-C14:1)
   H2O + Phosphatidylglycerophosphate (ditetradec-7-enoyl, n-C14:1) -> Phosphatidylglycerol (ditetradec-7-enoyl, n-C14:1) + Phosphate  (periplasm)
   Genes: BMIGEFGA_02182

123. Phosphatidylglycerol phosphate phosphatase (periplasm, n-C16:0), EC 3.1.3.27
   H2O + Phosphatidylglycerophosphate (dihexadecanoyl, n-C16:0) -> Phosphatidylglycerol (dihexadecanoyl, n-C16:0) + Phosphate  (periplasm)
   Genes: BMIGEFGA_02182

124. Phosphatidylglycerol phosphate phosphatase (periplasm, n-C16:1), EC 3.1.3.27
   H2O + Phosphatidylglycerophosphate (dihexadec-9-enoyl, n-C16:1) -> Phosphatidylglycerol (dihexadec-9-enoyl, n-C16:1) + Phosphate  (periplasm)
   Genes: BMIGEFGA_02182

125. Phosphatidylglycerol phosphate phosphatase (periplasm, n-C18:0), EC 3.1.3.27
   H2O + Phosphatidylglycerophosphate (dioctadecanoyl, n-C18:0) -> Phosphatidylglycerol (dioctadecanoyl, n-C18:0) + Phosphate  (periplasm)
   Genes: BMIGEFGA_02182

126. Phosphatidylglycerol phosphate phosphatase (periplasm, n-C18:1), EC 3.1.3.27
   H2O + Phosphatidylglycerophosphate (dioctadec-11-enoyl, n-C18:1) -> Phosphatidylglycerol (dioctadec-11-enoyl, n-C18:1) + Phosphate  (periplasm)
   Genes: BMIGEFGA_02182

127. Phospholipase A1 (phosphatidylethanolamine, n-C12:0) (periplasm)
   H2O + Phosphatidylethanolamine (didodecanoyl, n-C12:0) -> 2-Acyl-sn-glycero-3-phosphoethanolamine (n-C12:0) + Dodecanoate (n-C12:0) + H+  (periplasm)
   Genes: BMIGEFGA_03977

128. Phospholipase A1 (phosphatidylethanolamine, n-C14:0) (periplasm)
   H2O + Phosphatidylethanolamine (ditetradecanoyl, n-C14:0) -> 2-Acyl-sn-glycero-3-phosphoethanolamine (n-C14:0) + H+ + Tetradecanoate (n-C14:0)  (periplasm)
   Genes: BMIGEFGA_03977

129. Phospholipase A1 (phosphatidylethanolamine, n-C14:1) (periplasm)
   H2O + Phosphatidylethanolamine (ditetradec-7-enoyl, n-C14:1) -> 2-Acyl-sn-glycero-3-phosphoethanolamine (n-C14:1) + H+ + Tetradecenoate (n-C14:1)  (periplasm)
   Genes: BMIGEFGA_03977

130. Phospholipase A1 (phosphatidylethanolamine, n-C16:0) (periplasm), EC 3.1.1.32
   H2O + Phosphatidylethanolamine (dihexadecanoyl, n-C16:0) -> 2-Acyl-sn-glycero-3-phosphoethanolamine (n-C16:0) + H+ + Hexadecanoate (n-C16:0)  (periplasm)
   Genes: BMIGEFGA_03977

131. Phospholipase A1 (phosphatidylethanolamine, n-C16:1) (periplasm)
   H2O + Phosphatidylethanolamine (dihexadec-9enoyl, n-C16:1) -> 2-Acyl-sn-glycero-3-phosphoethanolamine (n-C16:1) + H+ + Hexadecenoate (n-C16:1)  (periplasm)
   Genes: BMIGEFGA_03977

132. Phospholipase A1 (phosphatidylethanolamine, n-C18:0) (periplasm), EC 3.1.1.32
   H2O + Phosphatidylethanolamine (dioctadecanoyl, n-C18:0) -> 2-Acyl-sn-glycero-3-phosphoethanolamine (n-C18:0) + H+ + Octadecanoate (n-C18:0)  (periplasm)
   Genes: BMIGEFGA_03977

133. Phospholipase A1 (phosphatidylethanolamine, n-C18:1) (periplasm)
   H2O + Phosphatidylethanolamine (dioctadec-11-enoyl, n-C18:1) -> 2-Acyl-sn-glycero-3-phosphoethanolamine (n-C18:1) + H+ + Octadecenoate (n-C18:1)  (periplasm)
   Genes: BMIGEFGA_03977

134. Phospholipase A2 (phosphatidylethanolamine, n-C12:0) (periplasm)
   H2O + Phosphatidylethanolamine (didodecanoyl, n-C12:0) -> 1-Acyl-sn-glycero-3-phosphoethanolamine (n-C12:0) + Dodecanoate (n-C12:0) + H+  (periplasm)
   Genes: BMIGEFGA_03977

135. Lysophospholipase L1 (2-acylglycerophosphoethanolamine, n-C12:0) (periplasm)
   1-Acyl-sn-glycero-3-phosphoethanolamine (n-C12:0) + H2O -> Dodecanoate (n-C12:0) + Sn-Glycero-3-phosphoethanolamine + H+  (periplasm)
   Genes: BMIGEFGA_02795

136. Glycerophosphodiester phosphodiesterase (Glycerophosphoethanolamine), EC 3.1.4.2, 3.1.4.46
   Sn-Glycero-3-phosphoethanolamine + H2O -> Ethanolamine + Glycerol 3-phosphate + H+  (periplasm)

137. Phospholipase A2 (phosphatidylethanolamine, n-C14:1) (periplasm)
   H2O + Phosphatidylethanolamine (ditetradec-7-enoyl, n-C14:1) -> 1-Acyl-sn-glycero-3-phosphoethanolamine (n-C14:1) + H+ + Tetradecenoate (n-C14:1)  (periplasm)
   Genes: BMIGEFGA_03977

138. Lysophospholipase L1 (2-acylglycerophosphoethanolamine, n-C14:1) (periplasm)
   1-Acyl-sn-glycero-3-phosphoethanolamine (n-C14:1) + H2O -> Sn-Glycero-3-phosphoethanolamine + H+ + Tetradecenoate (n-C14:1)  (periplasm)
   Genes: BMIGEFGA_02795

139. Phospholipase A2 (phosphatidylethanolamine, n-C16:1) (periplasm)
   H2O + Phosphatidylethanolamine (dihexadec-9enoyl, n-C16:1) -> 1-Acyl-sn-glycero-3-phosphoethanolamine (n-C16:1) + H+ + Hexadecenoate (n-C16:1)  (periplasm)
   Genes: BMIGEFGA_03977

140. Lysophospholipase L1 (2-acylglycerophosphoethanolamine, n-C16:1) (periplasm)
   1-Acyl-sn-glycero-3-phosphoethanolamine (n-C16:1) + H2O -> Sn-Glycero-3-phosphoethanolamine + H+ + Hexadecenoate (n-C16:1)  (periplasm)
   Genes: BMIGEFGA_02795

141. CDP-Diacylglycerol pyrophostatase (n-C14:0), EC 3.6.1.26
   CDP-1,2-ditetradecanoylglycerol + H2O -> CMP + 2 H+ + 1,2-ditetradecanoyl-sn-glycerol 3-phosphate  (cytosol)
   Genes: BMIGEFGA_03764

142. CDP-diacylglycerol synthetase (n-C14:0), EC 2.7.7.41
   CTP + H+ + 1,2-ditetradecanoyl-sn-glycerol 3-phosphate -> CDP-1,2-ditetradecanoylglycerol + Diphosphate  (cytosol)
   Genes: BMIGEFGA_02238

143. Phosphatidate phosphatase (n-C14:0)
   H2O + 1,2-ditetradecanoyl-sn-glycerol 3-phosphate -> 1,2-Diacyl-sn-glycerol (ditetradecanoyl, n-C14:0) + Phosphate  (cytosol)
   Genes: BMIGEFGA_02182

144. Diacylglycerol kinase (n-C14:0)
   1,2-Diacyl-sn-glycerol (ditetradecanoyl, n-C14:0) + ATP -> ADP + H+ + 1,2-ditetradecanoyl-sn-glycerol 3-phosphate  (cytosol)
   Genes: BMIGEFGA_03626

145. CDP-Diacylglycerol pyrophostatase (n-C16:0), EC 3.6.1.26
   CDP-1,2-dihexadecanoylglycerol + H2O -> CMP + 2 H+ + 1,2-dihexadecanoyl-sn-glycerol 3-phosphate  (cytosol)
   Genes: BMIGEFGA_03764

146. CDP-diacylglycerol synthetase (n-C16:0), EC 2.7.7.41
   CTP + H+ + 1,2-dihexadecanoyl-sn-glycerol 3-phosphate -> CDP-1,2-dihexadecanoylglycerol + Diphosphate  (cytosol)
   Genes: BMIGEFGA_02238

147. Phosphatidate phosphatase (n-C16:0), EC 3.1.3.4
   H2O + 1,2-dihexadecanoyl-sn-glycerol 3-phosphate -> 1,2-Diacyl-sn-glycerol (dihexadecanoyl, n-C16:0) + Phosphate  (cytosol)
   Genes: BMIGEFGA_02182

148. Diacylglycerol kinase (n-C16:0), EC 2.7.1.107
   1,2-Diacyl-sn-glycerol (dihexadecanoyl, n-C16:0) + ATP -> ADP + H+ + 1,2-dihexadecanoyl-sn-glycerol 3-phosphate  (cytosol)
   Genes: BMIGEFGA_00403 or BMIGEFGA_03626

149. CDP-Diacylglycerol pyrophostatase (n-C18:0), EC 3.6.1.26
   CDP-1,2-dioctadecanoylglycerol + H2O -> CMP + 2 H+ + 1,2-dioctadecanoyl-sn-glycerol 3-phosphate  (cytosol)
   Genes: BMIGEFGA_03764

150. CDP-diacylglycerol synthetase (n-C18:0), EC 2.7.7.41
   CTP + H+ + 1,2-dioctadecanoyl-sn-glycerol 3-phosphate -> CDP-1,2-dioctadecanoylglycerol + Diphosphate  (cytosol)
   Genes: BMIGEFGA_02238

151. Phosphatidate phosphatase (n-C18:0)
   H2O + 1,2-dioctadecanoyl-sn-glycerol 3-phosphate -> 1,2-Diacyl-sn-glycerol (dioctadecanoyl, n-C18:0) + Phosphate  (cytosol)
   Genes: BMIGEFGA_02182

152. Diacylglycerol kinase (n-C18:0)
   1,2-Diacyl-sn-glycerol (dioctadecanoyl, n-C18:0) + ATP -> ADP + H+ + 1,2-dioctadecanoyl-sn-glycerol 3-phosphate  (cytosol)
   Genes: BMIGEFGA_03626

153. CDP-Diacylglycerol pyrophostatase (n-C18:1), EC 3.6.1.26
   CDP-1,2-dioctadec-11-enoylglycerol + H2O -> CMP + 2 H+ + 1,2-dioctadec-11-enoyl-sn-glycerol 3-phosphate  (cytosol)
   Genes: BMIGEFGA_03764

154. CDP-diacylglycerol synthetase (n-C18:1), EC 2.7.7.41
   CTP + H+ + 1,2-dioctadec-11-enoyl-sn-glycerol 3-phosphate -> CDP-1,2-dioctadec-11-enoylglycerol + Diphosphate  (cytosol)
   Genes: BMIGEFGA_02238

155. Phosphatidate phosphatase (n-C18:1)
   H2O + 1,2-dioctadec-11-enoyl-sn-glycerol 3-phosphate -> 1,2-Diacyl-sn-glycerol (dioctadec-11-enoyl, n-C18:1) + Phosphate  (cytosol)
   Genes: BMIGEFGA_02182

156. Diacylglycerol kinase (n-C18:1)
   1,2-Diacyl-sn-glycerol (dioctadec-11-enoyl, n-C18:1) + ATP -> ADP + H+ + 1,2-dioctadec-11-enoyl-sn-glycerol 3-phosphate  (cytosol)
   Genes: BMIGEFGA_03626

Genes: BMIGEFGA_00755, BMIGEFGA_01549, BMIGEFGA_01553, BMIGEFGA_00934, BMIGEFGA_03391, BMIGEFGA_03739, BMIGEFGA_00971, BMIGEFGA_01452, BMIGEFGA_03764, BMIGEFGA_00006, BMIGEFGA_01260, BMIGEFGA_01505, BMIGEFGA_01799, BMIGEFGA_03626, BMIGEFGA_00403, BMIGEFGA_02238, BMIGEFGA_03625, BMIGEFGA_03359, BMIGEFGA_03898, BMIGEFGA_02795, BMIGEFGA_03981, BMIGEFGA_02182, BMIGEFGA_00252, BMIGEFGA_03977, BMIGEFGA_04132, BMIGEFGA_03596

Subsystem: Glycerophospholipid metabolism